CP058975 (sDiegoMart/coralme): Arginine and proline metabolism
Organism: an organism or community that the file does not name
32 reactions and 36 genes.
The model file names no subsystems; reactions are grouped by the subsystem or pathway that their identifiers have in BiGG, VMH, KEGG or MetaCyc, so a group may be only a fragment of its pathway.

reaction | equation | compartment | EC | gene rule | PMID
ACODA: Acetylornithine deacetylase | H2O + N2-Acetyl-L-ornithine -> Acetate + Ornithine | cytosol | 3.5.1.14, 3.5.1.16, 2.3.1.1, 2.3.1.35 | G_PA14_68770 or G_PA14_57210 | -
OCBT: Ornithine carbamoyltransferase | Ornithine + Carbamoyl phosphate <-> Phosphate + H+ + L-Citrulline | cytosol | 2.1.3.3 | G_PA14_18610 and G_PA14_68340 | -
ARGSS: Argininosuccinate synthase | ATP + L-Aspartate + L-Citrulline -> H+ + AMP + Diphosphate + N(omega)-(L-Arginino)succinate | cytosol | 6.3.4.5 | G_PA14_18740 | -
ARGSL: Argininosuccinate lyase | N(omega)-(L-Arginino)succinate <-> Fumarate + L-Arginine | cytosol | 4.3.2.1 | G_PA14_69500 | -
ARGDC: Arginine decarboxylase | H+ + L-Arginine -> CO2 + Agmatine | cytosol | 4.1.1.19 | G_PA14_63990 or G_PA14_41020 | -
AST: Arginine succinyltransferase | Succinyl-CoA + L-Arginine -> H+ + CoA + N2-Succinyl-L-arginine | cytosol | 2.3.1.109 | G_PA14_52690 and G_PA14_52700 | -
SADH: Succinylarginine dihydrolase | 2 H2O + 2 H+ + N2-Succinyl-L-arginine -> 2 Ammonium + CO2 + N2-Succinyl-L-ornithine | cytosol | 3.5.3.23 | G_PA14_52660 | -
SOTA: Succinylornithine transaminase | 2-Oxoglutarate + N2-Succinyl-L-ornithine -> L-Glutamate + N2-Succinyl-L-glutamate 5-semialdehyde | cytosol | 2.6.1.81, 2.6.1.11, 2.6.1.17 | G_PA14_52720 | -
ACGS: N-acetylglutamate synthase | L-Glutamate + Acetyl-CoA -> H+ + CoA + N-Acetyl-L-glutamate | cytosol | 2.3.1.1, 2.3.1.35 | G_PA14_68740 or G_PA14_57210 | -
ACGK: Acetylglutamate kinase | ATP + N-Acetyl-L-glutamate -> ADP + N-Acetyl-L-glutamyl 5-phosphate | cytosol | 2.7.2.8 | G_PA14_70280 | -
AGPR: N-acetyl-g-glutamyl-phosphate reductase | Phosphate + NADP+ + N-Acetyl-L-glutamate 5-semialdehyde <-> H+ + NADPH + N-Acetyl-L-glutamyl 5-phosphate | cytosol | 1.2.1.38 | G_PA14_08480 | -
ACOTA: Acetylornithine transaminase | 2-Oxoglutarate + N2-Acetyl-L-ornithine <-> L-Glutamate + N-Acetyl-L-glutamate 5-semialdehyde | cytosol | 2.6.1.11, 2.6.1.17 | G_PA14_52720 | -
NACODA: N-acetylornithine deacetylase | H2O + N-Acetyl-L-glutamate 5-semialdehyde -> Acetate + L-Glutamate 5-semialdehyde | cytosol | 3.5.1.16 | G_PA14_68770 or G_PA14_71180 | -
G5SADs: L-glutamate 5-semialdehyde dehydratase (spontaneous) | L-Glutamate 5-semialdehyde -> H2O + H+ + 1-Pyrroline-5-carboxylate | cytosol | - | G_PA_s0001 | -
P5CR: Pyrroline-5-carboxylate reductase | 2 H+ + NADPH + 1-Pyrroline-5-carboxylate -> NADP+ + L-Proline | cytosol | 1.5.1.2 | G_PA14_05150 | -
GLU5K: Glutamate 5-kinase | ATP + L-Glutamate -> ADP + L-Glutamate 5-phosphate | cytosol | 2.7.2.11 | G_PA14_60420 | -
G5SD: Glutamate-5-semialdehyde dehydrogenase | H+ + NADPH + L-Glutamate 5-phosphate -> Phosphate + NADP+ + L-Glutamate 5-semialdehyde | cytosol | 1.2.1.41 | G_PA14_12010 | -
UNK3: 2-keto-4-methylthiobutyrate transamination | L-Glutamate + 2-keto-4-methylthiobutyrate -> 2-Oxoglutarate + L-Methionine | cytosol | 2.6.1.5, 2.6.1.57, 2.6.1.- | G_PA14_14940 | -
ABTA: 4-aminobutyrate transaminase | 2-Oxoglutarate + 4-Aminobutanoate -> L-Glutamate + Succinic semialdehyde | cytosol | 2.6.1.19, 2.6.1.22 | G_PA14_03450 | -
SSALy: Succinate-semialdehyde dehydrogenase (NADP) | H2O + NADP+ + Succinic semialdehyde -> 2 H+ + NADPH + Succinate | cytosol | 1.2.1.16, 1.2.1.79, 1.2.1.20 | G_PA14_03430 | -
PTRCTA: Putrescine Transaminase | 2-Oxoglutarate + Putrescine -> L-Glutamate + 4-Aminobutanal | cytosol | 2.6.1.29, 2.6.1.82, 2.6.1.- | G_PA14_03900 | -
ABUTD: Aminobutyraldehyde dehydrogenase | H2O + NAD+ + 4-Aminobutanal -> 2 H+ + NADH + 4-Aminobutanoate | cytosol | 1.2.1.-, 1.2.1.19, 1.2.1.3, 1.2.1.54 | G_PA14_70140 or G_PA14_35880 | -
SGSAD: Succinylglutamic semialdehyde dehydrogenase | H2O + NAD+ + N2-Succinyl-L-glutamate 5-semialdehyde -> 2 H+ + NADH + N2-Succinyl-L-glutamate | cytosol | 1.2.1.71 | G_PA14_52670 | -
SGDS: Succinylglutamate desuccinylase | H2O + N2-Succinyl-L-glutamate -> L-Glutamate + Succinate | cytosol | 3.5.1.96 | G_PA14_52630 | -
rxn00394: L-Arginine amidinohydrolase | H2O + L-Arginine -> Ornithine + Urea | cytosol | 3.5.3.17, 3.5.3.8, 3.5.3.7 | G_PA14_46070 | -
ORNCD: Ornithine cyclodeaminase | Ornithine -> Ammonium + L-Proline | cytosol | 4.3.1.12, 1.4.1.- | G_PA14_14020 | -
ORNDC: Ornithine Decarboxylase | H+ + Ornithine -> CO2 + Putrescine | cytosol | 4.1.1.17 | G_PA14_58630 | -
AMPTASEPG: Aminopeptidase (pro-gly) | H2O + L-Prolinylglycine -> Glycine + L-Proline | cytosol | 3.4.11.1, 3.4.11.2 | G_PA14_14470 or G_PA14_24270 | -
GDBTALDH: 4 Guanidinobutanoate | H2O + NAD+ + 4-Guanidinobutanal -> 2 H+ + NADH + 4 Guanidinobutanoate | cytosol | 1.2.1.54, 1.2.1.- | G_PA14_70140 | -
GUDBUTNAH: 4-Guanidinobutanoate amidinohydrolase | H2O + 4 Guanidinobutanoate -> 4-Aminobutanoate + Urea | cytosol | 3.5.3.7 | G_PA14_46070 | -
MTRI: 5-methylthioribose-1-phosphate isomerase | 5-Methylthio-5-deoxy-D-ribose 1-phosphate <-> 5-Methylthio-5-deoxy-D-ribulose 1-phosphate | cytosol | 5.3.1.23 | G_PA14_23250 | -
CBPS: Carbamoyl-phosphate synthase (glutamine-hydrolysing) | 2 ATP + H2O + Bicarbonate + L-Glutamine -> 2 ADP + L-Glutamate + Phosphate + 2 H+ + Carbamoyl phosphate | cytosol | 6.3.5.5 | G_PA14_62910 and G_PA14_62930 | -